# Valine, leucine and isoleucine degradation - Bacillus amyloliquefaciens DSM 7
KEGG pathway bao00280
Organism: Bacillus amyloliquefaciens DSM 7 (Prokaryotes > Bacteria > Bacilli > Bacillus)
Projected from a reference pathway through KEGG orthologs, so not all of it need apply to this organism.
Class: Metabolism > Amino acid metabolism

Leucine degradation, leucine => acetoacetate + acetyl-CoA (module M00036, partly present)
1) L-Leucine <=> 4-Methyl-2-oxopentanoate. L-Leucine + 2-Oxoglutarate <=> 4-Methyl-2-oxopentanoate + L-Glutamate (R01090, EC 2.6.1.42). Catalysed by branched-chain amino acid aminotransferase: ybgE (BAMF_0218), ilvK (BAMF_3686).
2) 4-Methyl-2-oxopentanoate + Enzyme N6-(lipoyl)lysine => [Dihydrolipoyllysine-residue (2-methylpropanoyl)transferase] S-(3-methylbutanoyl)dihydrolipoyllysine. 4-Methyl-2-oxopentanoate + Thiamin diphosphate <=> 3-Methyl-1-hydroxybutyl-ThPP + CO2 (R07601, EC 1.2.4.4). Catalysed by 2-oxoisovalerate dehydrogenase E1 component subunit alpha: bkdAA (BAMF_2302); 2-oxoisovalerate dehydrogenase E1 component subunit beta: bkdAB (BAMF_2301). Then: 3-Methyl-1-hydroxybutyl-ThPP + Enzyme N6-(lipoyl)lysine <=> [Dihydrolipoyllysine-residue (2-methylpropanoyl)transferase] S-(3-methylbutanoyl)dihydrolipoyllysine + Thiamin diphosphate (R07602, EC 1.2.4.4). Catalysed by 2-oxoisovalerate dehydrogenase E1 component subunit alpha: bkdAA; 2-oxoisovalerate dehydrogenase E1 component subunit beta: bkdAB.
3) [Dihydrolipoyllysine-residue (2-methylpropanoyl)transferase] S-(3-methylbutanoyl)dihydrolipoyllysine => 3-Methylbutanoyl-CoA + Enzyme N6-(dihydrolipoyl)lysine. 3-Methylbutanoyl-CoA + Enzyme N6-(dihydrolipoyl)lysine <=> CoA + [Dihydrolipoyllysine-residue (2-methylpropanoyl)transferase] S-(3-methylbutanoyl)dihydrolipoyllysine (R04097, EC 2.3.1.168). Catalysed by 2-oxoisovalerate dehydrogenase E2 component (dihydrolipoyl transacylase): bkdB (BAMF_2300).
4) Enzyme N6-(dihydrolipoyl)lysine => Enzyme N6-(lipoyl)lysine. Enzyme N6-(dihydrolipoyl)lysine + NAD+ <=> Enzyme N6-(lipoyl)lysine + NADH + H+ (R07618, EC 1.8.1.4). Catalysed by dihydrolipoyl dehydrogenase: acoL (BAMF_0784), pdhD (BAMF_1536), lpdV (BAMF_2303).
5) From the product of step 3: 3-Methylbutanoyl-CoA => 3-Methylcrotonyl-CoA. Reaction R04095. No gene is listed for this step.
6) 3-Methylcrotonyl-CoA => 3-Methylglutaconyl-CoA. Reaction R04138. No gene is listed for this step.
7) 3-Methylglutaconyl-CoA <=> (S)-3-Hydroxy-3-methylglutaryl-CoA. Reaction R02085. No gene is listed for this step.
8) (S)-3-Hydroxy-3-methylglutaryl-CoA => Acetoacetate. (S)-3-Hydroxy-3-methylglutaryl-CoA <=> Acetyl-CoA + Acetoacetate (R01360, EC 4.1.3.4). Catalysed by hydroxymethylglutaryl-CoA lyase: yngG (BAMF_1930).

Further reactions
* Propanoyl-CoA => (S)-Methylmalonyl-CoA. ATP + Propanoyl-CoA + HCO3- <=> ADP + Orthophosphate + (S)-Methylmalonyl-CoA (R01859, EC 6.4.1.3). Catalysed by propionyl-CoA carboxylase beta subunit: yqjD (BAMF_2291).
* (S)-Methylmalonyl-CoA <=> (R)-Methylmalonyl-CoA. (R)-Methylmalonyl-CoA <=> (S)-Methylmalonyl-CoA (R02765, EC 5.1.99.1). Catalysed by methylmalonyl-CoA/ethylmalonyl-CoA epimerase: yqjC (BAMF_2292).
* L-Leucine <=> 4-Methyl-2-oxopentanoate. L-Leucine + H2O + NAD+ <=> 4-Methyl-2-oxopentanoate + Ammonia + NADH + H+ (R01088, EC 1.4.1.9). Catalysed by leucine dehydrogenase: bcd (BAMF_2305).
* 3-Methyl-2-oxobutanoic acid + Thiamin diphosphate => 2-Methyl-1-hydroxypropyl-ThPP. 3-Methyl-2-oxobutanoic acid + Thiamin diphosphate <=> 2-Methyl-1-hydroxypropyl-ThPP + CO2 (R07599, EC 1.2.4.4). Catalysed by 2-oxoisovalerate dehydrogenase E1 component subunit alpha: bkdAA; 2-oxoisovalerate dehydrogenase E1 component subunit beta: bkdAB.
* 2-Methyl-1-hydroxypropyl-ThPP + Enzyme N6-(lipoyl)lysine <=> [Dihydrolipoyllysine-residue (2-methylpropanoyl)transferase] S-(2-methylpropanoyl)dihydrolipoyllysine + Thiamin diphosphate (R07600, EC 1.2.4.4). Catalysed by 2-oxoisovalerate dehydrogenase E1 component subunit alpha: bkdAA; 2-oxoisovalerate dehydrogenase E1 component subunit beta: bkdAB.
* (S)-3-Methyl-2-oxopentanoic acid + Thiamin diphosphate => 2-Methyl-1-hydroxybutyl-ThPP. (S)-3-Methyl-2-oxopentanoic acid + Thiamin diphosphate <=> 2-Methyl-1-hydroxybutyl-ThPP + CO2 (R07603, EC 1.2.4.4). Catalysed by 2-oxoisovalerate dehydrogenase E1 component subunit alpha: bkdAA; 2-oxoisovalerate dehydrogenase E1 component subunit beta: bkdAB.
* Enzyme N6-(lipoyl)lysine + 2-Methyl-1-hydroxybutyl-ThPP => [Dihydrolipoyllysine-residue (2-methylpropanoyl)transferase] S-(2-methylbutanoyl)dihydrolipoyllysine + Thiamin diphosphate. 2-Methyl-1-hydroxybutyl-ThPP + Enzyme N6-(lipoyl)lysine <=> [Dihydrolipoyllysine-residue (2-methylpropanoyl)transferase] S-(2-methylbutanoyl)dihydrolipoyllysine + Thiamin diphosphate (R07604, EC 1.2.4.4). Catalysed by 2-oxoisovalerate dehydrogenase E1 component subunit alpha: bkdAA; 2-oxoisovalerate dehydrogenase E1 component subunit beta: bkdAB.
* [Dihydrolipoyllysine-residue (2-methylpropanoyl)transferase] S-(2-methylbutanoyl)dihydrolipoyllysine => (S)-2-Methylbutanoyl-CoA + Enzyme N6-(dihydrolipoyl)lysine. (S)-2-Methylbutanoyl-CoA + Enzyme N6-(dihydrolipoyl)lysine <=> CoA + [Dihydrolipoyllysine-residue (2-methylpropanoyl)transferase] S-(2-methylbutanoyl)dihydrolipoyllysine (R03174, EC 2.3.1.168). Catalysed by 2-oxoisovalerate dehydrogenase E2 component (dihydrolipoyl transacylase): bkdB.
* 2-Methylacetoacetyl-CoA => Propanoyl-CoA + Acetyl-CoA. Propanoyl-CoA + Acetyl-CoA <=> CoA + 2-Methylacetoacetyl-CoA (R00927, EC 2.3.1.16). Catalysed by acetyl-CoA acyltransferase: fadA (BAMF_3123).
* Acetyl-CoA <=> Acetoacetyl-CoA. 2 Acetyl-CoA <=> CoA + Acetoacetyl-CoA (R00238, EC 2.3.1.16, 2.3.1.9). Catalysed by acetyl-CoA C-acetyltransferase: yhfS (BAMF_1122), mmgA (BAMF_2315); acetyl-CoA acyltransferase: fadA.
* [Dihydrolipoyllysine-residue (2-methylpropanoyl)transferase] S-(2-methylpropanoyl)dihydrolipoyllysine => 2-Methylpropanoyl-CoA + Enzyme N6-(dihydrolipoyl)lysine. 2-Methylpropanoyl-CoA + Enzyme N6-(dihydrolipoyl)lysine <=> CoA + [Dihydrolipoyllysine-residue (2-methylpropanoyl)transferase] S-(2-methylpropanoyl)dihydrolipoyllysine (R02662, EC 2.3.1.168). Catalysed by 2-oxoisovalerate dehydrogenase E2 component (dihydrolipoyl transacylase): bkdB.
* (S)-Methylmalonate semialdehyde => Methylmalonate. (S)-Methylmalonate semialdehyde + NAD+ + H2O <=> Methylmalonate + NADH + H+ (R03869, EC 1.2.1.3). Catalysed by aldehyde dehydrogenase (NAD+): dhaS (BAMF_2002), aldX (BAMF_3798).
* Acetoacetate <=> Acetoacetyl-CoA. Succinyl-CoA + Acetoacetate <=> Succinate + Acetoacetyl-CoA (R00410, EC 2.8.3.5). Catalysed by 3-oxoacid CoA-transferase subunit A: scoA (BAMF_1918); 3-oxoacid CoA-transferase subunit B: scoB (BAMF_1917).
* L-Valine <=> 3-Methyl-2-oxobutanoic acid. L-Valine + 2-Oxoglutarate <=> 3-Methyl-2-oxobutanoic acid + L-Glutamate (R01214, EC 2.6.1.42). Catalysed by branched-chain amino acid aminotransferase: ybgE, ilvK.
* L-Valine <=> 3-Methyl-2-oxobutanoic acid. L-Valine + H2O + NAD+ <=> 3-Methyl-2-oxobutanoic acid + Ammonia + NADH + H+ (R01434, EC 1.4.1.9). Catalysed by leucine dehydrogenase: bcd.
* 2-Methyl-3-oxopropanoate => Propanoyl-CoA. 2-Methyl-3-oxopropanoate + CoA + NAD+ <=> Propanoyl-CoA + CO2 + NADH + H+ (R00922, EC 1.2.1.27). Catalysed by malonate-semialdehyde dehydrogenase (acetylating) / methylmalonate-semialdehyde dehydrogenase: mmsA (BAMF_3788).
* L-Isoleucine <=> (S)-3-Methyl-2-oxopentanoic acid. L-Isoleucine + 2-Oxoglutarate <=> (S)-3-Methyl-2-oxopentanoic acid + L-Glutamate (R02199, EC 2.6.1.42). Catalysed by branched-chain amino acid aminotransferase: ybgE, ilvK.
* L-3-Aminoisobutanoate <=> (S)-Methylmalonate semialdehyde. L-3-Aminoisobutanoate + 2-Oxoglutarate <=> (S)-Methylmalonate semialdehyde + L-Glutamate (R04188, EC 2.6.1.22). Catalysed by 4-aminobutyrate aminotransferase / (S)-3-amino-2-methylpropionate transaminase / 5-aminovalerate transaminase: gabT (BAMF_0358).

Other genes on the map
* ykwC (BAMF_1472): putative beta-hydroxyacid dehydrogenase
